Generated by homology with MetaCyc database (JunGeng/Microbiota-D3): glycolysis IV (plant cytosol)
Organism: Akkermansia muciniphila
8 reactions and 10 genes.

1. 6-phosphofructokinase;6-phosphofructose kinase, EC 2.7.1.11
   ATP + beta-D-fructofuranose 6-phosphate => ADP + beta-D-fructose 1,6-bisphosphate + H+  (system)
   Genes: WP_012419269.1 or GOZ73_RS08060 [WP_012420518.1]

2. fructose-bisphosphate aldolase;fructose-1,6-bisphosphate aldolase;D-fructose-1,6-bisphosphate D-glyceraldehyde-3-phosphate-lyase (glycerone-phosphate-forming);fructose bisphosphate aldolase;D-fructose 1,6-bisphosphate aldolase, EC 4.1.2.13
   beta-D-fructose 1,6-bisphosphate <=> glycerone phosphate + D-glyceraldehyde 3-phosphate  (system)
   Genes: fbaA [WP_012419773.1]

3. triose phosphate isomerase;D-glyceraldehyde-3-phosphate aldose-ketose-isomerase;triosephosphate isomerase;triose-phosphate isomerase, EC 5.3.1.1
   D-glyceraldehyde 3-phosphate <=> glycerone phosphate  (system)
   Genes: WP_012419614.1 or WP_012420456.1

4. glyceraldehyde-3-phosphate dehydrogenase;NAD-dependent glyceraldehyde-3-phosphate dehydrogenase;NAD+-dependent glyceraldehyde-3-phosphate dehydrogenase;glyceraldehyde 3-phosphate dehydrogenase, EC 1.2.1.12
   D-glyceraldehyde 3-phosphate + NAD+ + phosphate <=> 3-phospho-D-glyceroyl-phosphate + NADH + H+  (system)
   Genes: gap [WP_012420455.1]

5. phosphoglycerate kinase;3-phosphoglycerate kinase, EC 2.7.2.3
   ATP + 3-phospho-D-glycerate <=> ADP + 3-phospho-D-glyceroyl-phosphate  (system)
   Genes: WP_012420456.1

6. 2,3-bisphosphoglycerate-independent phosphoglycerate mutase;2,3-bisphosphoglycerate-dependent phosphoglycerate mutase;cofactor-independent phosphoglycerate mutase, EC 5.4.2.12
   2-phospho-D-glycerate <=> 3-phospho-D-glycerate  (system)
   Genes: WP_012419366.1

7. enolase;phosphoglycerate enolase;phosphopyruvate hydratase, EC 4.2.1.11
   2-phospho-D-glycerate <=> phosphoenolpyruvate + H2O  (system)
   Genes: WP_042448795.1 or WP_042448954.1

8. pyruvate kinase, EC 2.7.1.40
   ADP + phosphoenolpyruvate + H+ => ATP + pyruvate  (system)
   Genes: pyk [WP_012419484.1]